Urea cycle in Prevotella baroniae DSM 16972 JCM 13447
Subsystem of AGORA2 Prevotella baroniae DSM 16972 JCM 13447, a genome-scale metabolic model of Prevotella baroniae DSM 16972 JCM 13447, version 2.01. It holds 4 reactions and 3 genes.
Reactions are grouped by the subsystem they have in other AGORA2 strains.

1. Acetylornithine deacetylase, reversible, EC 3.5.1.14, 3.5.1.16
   N(2)-acetyl-L-ornithine + H2O <=> Acetate + Ornithine  (cytoplasm)
   Genes: K334_RS0106890

2. ornithine carbamoyltransferase, EC 2.1.3.3
   Carbamoyl phosphate + Ornithine <=> L-citrulline + H+ + phosphate  (cytoplasm)
   Genes: K334_RS0106680

3. N-acetyl-g-glutamyl-phosphate reductase, EC 1.2.1.38
   2-acetamido-5-oxopentanoate + NADP+ + phosphate <=> N-acetyl-L-gamma-glutamyl phosphate(3-) + H+ + NADPH  (cytoplasm)
   Genes: K334_RS0106700

4. L-Glutamate 5-Semialdehyde Dehydratase (Spontaneous)
   L-Glutamate 5-semialdehyde => 1-Pyrroline-5-carboxylate + H2O + H+  (cytoplasm)